Fatty acid elongation in an organism or community that the file does not name
Subsystem of Quek2008 - Genome-scale metabolic network of Mus musculus (ankueken/concordant_complexes), a genome-scale metabolic model of an organism or community that the file does not name. It holds 43 reactions.
The model file names no subsystems; reactions are grouped by the subsystem or pathway that their identifiers have in BiGG, VMH, KEGG or MetaCyc, so a group may be only a fragment of its pathway.

- H2O + Palmitoyl-CoA => Hexadecanoic acid in the cytosol. Palmitoyl-CoA hydrolase, no gene assigned.
- (S)-3-Hydroxydodecanoyl-CoA <=> H2O + 2-trans-Dodecenoyl-CoA in the cytosol. (S)-3-Hydroxydodecanoyl-CoA hydro-lyase, no gene assigned.
- (S)-3-Hydroxydodecanoyl-CoA_mt [mitochondria] <=> H2O_mt [cytosol] + 2-trans-Dodecenoyl-CoA_mt [mitochondria]. (S)-3-Hydroxydodecanoyl-CoA hydro-lyase, no gene assigned.
- (S)-3-Hydroxyhexadecanoyl-CoA_mt [mitochondria] <=> H2O_mt [cytosol] + trans-Hexadec-2-enoyl-CoA_mt [mitochondria]. (S)-3-Hydroxyhexadecanoyl-CoA hydro-lyase, no gene assigned.
- (S)-3-Hydroxytetradecanoyl-CoA_mt [mitochondria] <=> H2O_mt [cytosol] + trans-Tetradec-2-enoyl-CoA_mt [mitochondria]. (S)-3-Hydroxytetradecanoyl-CoA hydro-lyase, no gene assigned.
- (S)-Hydroxydecanoyl-CoA_mt [mitochondria] <=> H2O_mt [cytosol] + trans-Dec-2-enoyl-CoA_mt [mitochondria]. (S)-Hydroxydecanoyl-CoA hydro-lyase, no gene assigned.
- (S)-Hydroxyoctanoyl-CoA_mt [mitochondria] <=> H2O_mt [cytosol] + trans-Oct-2-enoyl-CoA_mt [mitochondria]. (S)-Hydroxyoctanoyl-CoA hydro-lyase, no gene assigned.
- (S)-Hydroxyhexanoyl-CoA_mt [mitochondria] <=> H2O_mt [cytosol] + trans-Hex-2-enoyl-CoA_mt [mitochondria]. (S)-Hydroxyhexanoyl-CoA hydro-lyase, no gene assigned.
- NADPH_mt [mitochondria] + H+_mt [cytosol] + trans-Hex-2-enoyl-CoA_mt [mitochondria] => NADP+_mt [mitochondria] + Hexanoyl-CoA_mt [mitochondria]. trans-Hex-2-enoyl-CoA reductase, no gene assigned.
- NADPH_mt [mitochondria] + H+_mt [cytosol] + trans-Oct-2-enoyl-CoA_mt [mitochondria] => NADP+_mt [mitochondria] + Octanoyl-CoA_mt [mitochondria]. trans-Oct-2-enoyl-CoA reductase, no gene assigned.
- NADPH_mt [mitochondria] + H+_mt [cytosol] + trans-Tetradec-2-enoyl-CoA_mt [mitochondria] => NADP+_mt [mitochondria] + Tetradecanoyl-CoA_mt [mitochondria]. trans-Tetradec-2-enoyl-CoA reductase, no gene assigned.
- NADPH_mt [mitochondria] + H+_mt [cytosol] + trans-Hexadec-2-enoyl-CoA_mt [mitochondria] => NADP+_mt [mitochondria] + Palmitoyl-CoA_mt [mitochondria]. trans-Hexadec-2-enoyl-CoA reductase, no gene assigned.
- NADPH_mt [mitochondria] + H+_mt [cytosol] + 2-trans-Dodecenoyl-CoA_mt [mitochondria] => NADP+_mt [mitochondria] + Lauroyl-CoA_mt [mitochondria]. trans-Dodec-2-enoyl-CoA reductase, no gene assigned.
- NAD+_mt [mitochondria] + (S)-3-Hydroxyhexadecanoyl-CoA_mt [mitochondria] <=> NADH_mt [cytosol] + H+_mt [cytosol] + 3-Oxopalmitoyl-CoA_mt [mitochondria]. (S)-3-Hydroxyhexadecanoyl-CoA:NAD+ oxidoreductase, no gene assigned.
- NAD+_mt [mitochondria] + (S)-3-Hydroxytetradecanoyl-CoA_mt [mitochondria] <=> NADH_mt [cytosol] + 3-Oxotetradecanoyl-CoA_mt [mitochondria]. (S)-3-Hydroxytetradecanoyl-CoA:NAD+ oxidoreductase, no gene assigned.
- NAD+_mt [mitochondria] + (S)-3-Hydroxydodecanoyl-CoA_mt [mitochondria] <=> NADH_mt [cytosol] + 3-Oxododecanoyl-CoA_mt [mitochondria]. (S)-3-Hydroxydodecanoyl-CoA:NAD+ oxidoreductase, no gene assigned.
- NAD+_mt [mitochondria] + (S)-Hydroxydecanoyl-CoA_mt [mitochondria] <=> NADH_mt [cytosol] + 3-Oxodecanoyl-CoA_mt [mitochondria]. (S)-Hydroxydecanoyl-CoA:NAD+ oxidoreductase, no gene assigned.
- NAD+_mt [mitochondria] + (S)-Hydroxyoctanoyl-CoA_mt [mitochondria] <=> NADH_mt [cytosol] + 3-Oxooctanoyl-CoA_mt [mitochondria]. (S)-Hydroxyoctanoyl-CoA:NAD+ oxidoreductase, no gene assigned.
- NAD+_mt [mitochondria] + (S)-Hydroxyhexanoyl-CoA_mt [mitochondria] <=> NADH_mt [cytosol] + 3-Oxohexanoyl-CoA_mt [mitochondria]. (S)-Hydroxyhexanoyl-CoA:NAD+ oxidoreductase, no gene assigned.
- CoA_mt + 3-Oxohexanoyl-CoA_mt => Acetyl-CoA_mt + Butanoyl-CoA_mt in the mitochondria. Acetyl-CoA:acetyl-CoA C-acetyltransferase, no gene assigned.
- CoA_mt + 3-Oxooctanoyl-CoA_mt => Acetyl-CoA_mt + Hexanoyl-CoA_mt in the mitochondria. Hexanoyl-CoA:acetyl-CoA C-acyltransferase, no gene assigned.
- CoA_mt + 3-Oxodecanoyl-CoA_mt => Acetyl-CoA_mt + Octanoyl-CoA_mt in the mitochondria. Octanoyl-CoA:acetyl-CoA C-acyltransferase, no gene assigned.
- CoA_mt + 3-Oxododecanoyl-CoA_mt => Acetyl-CoA_mt + Decanoyl-CoA_mt in the mitochondria. Decanoyl-CoA:acetyl-CoA C-acyltransferase, no gene assigned.
- CoA_mt + 3-Oxotetradecanoyl-CoA_mt => Acetyl-CoA_mt + Lauroyl-CoA_mt in the mitochondria. Lauroyl-CoA:acetyl-CoA C-acyltransferase, no gene assigned.
- CoA_mt + 3-Oxopalmitoyl-CoA_mt => Acetyl-CoA_mt + Tetradecanoyl-CoA_mt in the mitochondria. myristoyl-CoA:acetylCoA C-myristoyltransferase, no gene assigned.
- (S)-3-Hydroxyhexadecanoyl-CoA <=> NADH + H+ + 3-Oxopalmitoyl-CoA in the cytosol. (S)-3-Hydroxyhexadecanoyl-CoA:NAD+ oxidoreductase, no gene assigned.
- 3-Oxopalmitoyl-CoA => Acetyl-CoA + Tetradecanoyl-CoA in the cytosol. myristoyl-CoA:acetylCoA C-myristoyltransferase, no gene assigned.
- Acetyl-CoA + Octanoyl-CoA <=> 3-Oxodecanoyl-CoA in the cytosol. Octanoyl-CoA:acetyl-CoA C-acyltransferase, no gene assigned.
- (S)-Hydroxydecanoyl-CoA <=> NADH + 3-Oxodecanoyl-CoA in the cytosol. (S)-Hydroxydecanoyl-CoA:NAD+ oxidoreductase, no gene assigned.
- (S)-3-Hydroxyhexadecanoyl-CoA <=> H2O + trans-Hexadec-2-enoyl-CoA in the cytosol. (S)-3-Hydroxyhexadecanoyl-CoA hydro-lyase, no gene assigned.
- (S)-3-Hydroxytetradecanoyl-CoA <=> NADH + 3-Oxotetradecanoyl-CoA in the cytosol. (S)-3-Hydroxytetradecanoyl-CoA:NAD+ oxidoreductase, no gene assigned.
- 3-Oxotetradecanoyl-CoA => Acetyl-CoA + Lauroyl-CoA in the cytosol. Lauroyl-CoA:acetyl-CoA C-acyltransferase, no gene assigned.
- (S)-3-Hydroxytetradecanoyl-CoA <=> H2O + trans-Tetradec-2-enoyl-CoA in the cytosol. (S)-3-Hydroxytetradecanoyl-CoA hydro-lyase, no gene assigned.
- (S)-3-Hydroxydodecanoyl-CoA <=> NADH + 3-Oxododecanoyl-CoA in the cytosol. (S)-3-Hydroxydodecanoyl-CoA:NAD+ oxidoreductase, no gene assigned.
- 3-Oxododecanoyl-CoA => Acetyl-CoA + Decanoyl-CoA in the cytosol. Decanoyl-CoA:acetyl-CoA C-acyltransferase, no gene assigned.
- (S)-Hydroxydecanoyl-CoA <=> H2O + trans-Dec-2-enoyl-CoA in the cytosol. (S)-Hydroxydecanoyl-CoA hydro-lyase, no gene assigned.
- NADPH + H+ + trans-Dec-2-enoyl-CoA => Decanoyl-CoA in the cytosol. trans-Dec-2-enoyl-CoA reductase, no gene assigned.
- (S)-Hydroxyoctanoyl-CoA <=> NADH + 3-Oxooctanoyl-CoA in the cytosol. (S)-Hydroxyoctanoyl-CoA:NAD+ oxidoreductase, no gene assigned.
- 3-Oxooctanoyl-CoA => Acetyl-CoA + Hexanoyl-CoA in the cytosol. Hexanoyl-CoA:acetyl-CoA C-acyltransferase, no gene assigned.
- (S)-Hydroxyoctanoyl-CoA <=> H2O + trans-Oct-2-enoyl-CoA in the cytosol. (S)-Hydroxyoctanoyl-CoA hydro-lyase, no gene assigned.
- (S)-Hydroxyhexanoyl-CoA <=> NADH + 3-Oxohexanoyl-CoA in the cytosol. (S)-Hydroxyhexanoyl-CoA:NAD+ oxidoreductase, no gene assigned.
- 3-Oxohexanoyl-CoA => Acetyl-CoA + Butanoyl-CoA in the cytosol. Acetyl-CoA:acetyl-CoA C-acetyltransferase, no gene assigned.
- (S)-Hydroxyhexanoyl-CoA <=> H2O + trans-Hex-2-enoyl-CoA in the cytosol. (S)-Hydroxyhexanoyl-CoA hydro-lyase, no gene assigned.